Ubiquinone and other terpenoid-quinone biosynthesis in Ligilactobacillus salivarius
Subsystem of Lactobacillus salivarius strain CCuG2753OB (Tjmoutinho/Lactobacillus), a genome-scale metabolic model of Ligilactobacillus salivarius. It holds 12 reactions and 6 genes.
The model file names no subsystems; reactions are grouped by the subsystem or pathway that their identifiers have in BiGG, VMH, KEGG or MetaCyc, so a group may be only a fragment of its pathway.

reaction | equation | compartment | EC | gene rule | PMID
L-Tyrosine:2-oxoglutarate aminotransferase | 2-Oxoglutarate + L-Tyrosine <-> L-Glutamate + p-hydroxyphenylpyruvate | cytosol | 2.6.1.1, 2.6.1.5, 2.6.1.57 | (1624__SBML_DOTBSBML_DOT__peg_._1277 or 1624__SBML_DOTBSBML_DOT__peg_._283 or 1624__SBML_DOTBSBML_DOT__peg_._907) or 1624__SBML_DOTBSBML_DOT__peg_._1360 | -
O-Succinylbenzoate:CoA ligase (AMP-forming) | ATP + CoA + Succinylbenzoate <-> PPi + AMP + H+ + Succinylbenzoyl-CoA | cytosol | 6.2.1.26 | 1624__SBML_DOTBSBML_DOT__peg_._871 | -
4-(2-carboxyphenyl)-4-oxobutanoyl-CoA dehydratase (cyclizing) | H+ + Succinylbenzoyl-CoA -> H2O + 1,4-Dihydroxy-2-naphthoyl-CoA | cytosol | 4.1.3.36 | 1624__SBML_DOTBSBML_DOT__peg_._870 | -
S-adenosyl-L-methionine:3-(all-trans-octaprenyl)benzene-1,2-diol 2-O-methyltransferase | S-Adenosyl-L-methionine + 2-Octaprenyl-6-hydroxyphenol -> S-Adenosyl-homocysteine + H+ + 2-Octaprenyl-6-methoxyphenol | cytosol | 2.1.1.222 | - | -
Chorismate hydroxymutase | Isochorismate -> Chorismate | cytosol | 5.4.4.2, 5.4.99.6 | - | -
chorismate pyruvate-lyase (4-hydroxybenzoate-forming) | Chorismate -> Pyruvate + 4-Hydroxybenzoate | cytosol | 4.1.3.40 | - | -
all-trans-octaprenyl-diphosphate:4-hydroxybenzoate 3-octaprenyltransferase | 4-Hydroxybenzoate + Farnesylfarnesylgeraniol -> PPi + H+ + 3-Octaprenyl-4-hydroxybenzoate | cytosol | 2.5.1.-, 2.5.1.39 | - | -
3-octaprenyl-4-hydroxybenzoate carboxy-lyase | H+ + 3-Octaprenyl-4-hydroxybenzoate -> CO2 + 2-Octaprenylphenol | cytosol | 4.1.1.- | - | -
(1R,6R)-6-hydroxy-2-succinylcyclohexa-2,4-diene-1-carboxylate hydrolyase (2-succinylbenzoate-forming) | H2O + Succinylbenzoate -> SHCHC | cytosol | 4.2.1.113 | - | -
rxn03397_c | S-Adenosyl-L-methionine + 2-Octaprenyl-6-methoxy-1,4-benzoquinone -> S-Adenosyl-homocysteine + H+ + 2-Octaprenyl-3-methyl-6-methoxy-1,4-benzoquinone | cytosol | 2.1.1.201 | - | -
2-Octaprenyl-3-methyl-6-methoxy-1,4-benzoquinone ,NADPH2:oxygen oxidoreductase | NADPH + O2 + H+ + 2-Octaprenyl-3-methyl-6-methoxy-1,4-benzoquinone -> H2O + NADP + 2-Octaprenyl-3-methyl-5-hydroxy-6-methoxy-1,4-benzoquinone | cytosol | 1.14.13.- | - | -
3-demethylubiquinone-9 3-o-methyltransferase | S-Adenosyl-L-methionine + 2-Octaprenyl-3-methyl-5-hydroxy-6-methoxy-1,4-benzoquinone -> S-Adenosyl-homocysteine + H+ + Ubiquinone-8 | cytosol | 2.1.1.64 | - | -